Pathway: Biosynthesis of amino acids - Lacticaseibacillus paracasei ATCC 334
KEGG pathway lca01230
Organism: Lacticaseibacillus paracasei ATCC 334 (Prokaryotes > Bacteria > Bacilli > Lacticaseibacillus)
Genes are placed on KEGG's reference pathway by orthology. The organism may not use every step.
Only part of this genome's gene assignments is listed here.
Class: Pathway map

This map presents a modular architecture of the biosynthesis pathways of twenty amino acids, which may be viewed as consisting of the core part and its extensions. The core part is the KEGG module for conversion of three-carbon compounds from glyceraldehyde-3P to pyruvate, together with the pathways around serine and glycine. This KEGG module is the most conserved one in the KEGG MODULE database and is found in almost all the completely sequenced genomes. The extensions are the pathways containing the reaction modules RM001, RM033, RM032, and RM002 for biosynthesis of branched-chain amino acids (left) and basic amino acids (bottom), and the pathways for biosynthesis of histidine and aromatic amino acids (top right). It is interesting to note that the so-called essential amino acids that cannot be synthesized in human and other organisms generally appear in these extensions. Furthermore, the bottom extension of basic amino acids appears to be most divergent containing multiple pathways for lysine biosynthesis and multiple gene sets for arginine biosynthesis.

Lysine biosynthesis, acetyl-DAP pathway, aspartate => lysine (module M00525, complete in this genome):
1. L-Aspartate => 4-Phospho-L-aspartate. ATP + L-Aspartate <=> ADP + 4-Phospho-L-aspartate (R00480, EC 2.7.2.4). Catalysed by aspartate kinase: LSEI_0099, LSEI_2152.
2. 4-Phospho-L-aspartate => L-Aspartate 4-semialdehyde. L-Aspartate 4-semialdehyde + Orthophosphate + NADP+ <=> 4-Phospho-L-aspartate + NADPH + H+ (R02291, EC 1.2.1.11). Catalysed by aspartate-semialdehyde dehydrogenase: LSEI_0101.
3. L-Aspartate 4-semialdehyde => (2S,4S)-4-Hydroxy-2,3,4,5-tetrahydrodipicolinate. L-Aspartate 4-semialdehyde + Pyruvate <=> (2S,4S)-4-Hydroxy-2,3,4,5-tetrahydrodipicolinate + H2O (R10147, EC 4.3.3.7). Catalysed by 4-hydroxy-tetrahydrodipicolinate synthase: LSEI_0095.
4. (2S,4S)-4-Hydroxy-2,3,4,5-tetrahydrodipicolinate => 2,3,4,5-Tetrahydrodipicolinate. 2,3,4,5-Tetrahydrodipicolinate + NAD+ + H2O <=> (2S,4S)-4-Hydroxy-2,3,4,5-tetrahydrodipicolinate + NADH + H+ (R04198, EC 1.17.1.8). Catalysed by 4-hydroxy-tetrahydrodipicolinate reductase: LSEI_0094. Alternatively: 2,3,4,5-Tetrahydrodipicolinate + NADP+ + H2O <=> (2S,4S)-4-Hydroxy-2,3,4,5-tetrahydrodipicolinate + NADPH + H+ (R04199, EC 1.17.1.8). Catalysed by 4-hydroxy-tetrahydrodipicolinate reductase: LSEI_0094.
5. 2,3,4,5-Tetrahydrodipicolinate => N-Acetyl-L-2-amino-6-oxopimelate. 2,3,4,5-Tetrahydrodipicolinate + Acetyl-CoA + H2O <=> N-Acetyl-L-2-amino-6-oxopimelate + CoA (R04364, EC 2.3.1.89). Catalysed by tetrahydrodipicolinate N-acetyltransferase: LSEI_0097.
6. N-Acetyl-L-2-amino-6-oxopimelate => N6-Acetyl-LL-2,6-diaminoheptanedioate. N6-Acetyl-LL-2,6-diaminoheptanedioate + 2-Oxoglutarate <=> N-Acetyl-L-2-amino-6-oxopimelate + L-Glutamate (R04467, EC 2.6.1.-). Catalysed by aminotransferase: LSEI_0865, LSEI_2157.
7. N6-Acetyl-LL-2,6-diaminoheptanedioate => LL-2,6-Diaminoheptanedioate. N6-Acetyl-LL-2,6-diaminoheptanedioate + H2O <=> Acetate + LL-2,6-Diaminoheptanedioate (R02733, EC 3.5.1.47). Catalysed by N-acetyldiaminopimelate deacetylase: LSEI_0096.
8. LL-2,6-Diaminoheptanedioate <=> meso-2,6-Diaminoheptanedioate (R02735, EC 5.1.1.7). Catalysed by diaminopimelate epimerase: LSEI_0100.
9. meso-2,6-Diaminoheptanedioate => L-Lysine. meso-2,6-Diaminoheptanedioate <=> L-Lysine + CO2 (R00451, EC 4.1.1.20). Catalysed by diaminopimelate decarboxylase: LSEI_0098.

Histidine biosynthesis, PRPP => histidine (module M00026, complete in this genome):
1. 5-Phospho-alpha-D-ribose 1-diphosphate => 1-(5-Phospho-D-ribosyl)-ATP. 1-(5-Phospho-D-ribosyl)-ATP + Diphosphate <=> ATP + 5-Phospho-alpha-D-ribose 1-diphosphate (R01071, EC 2.4.2.17). Catalysed by ATP phosphoribosyltransferase: LSEI_1434; ATP phosphoribosyltransferase regulatory subunit: LSEI_1435.
2. 1-(5-Phospho-D-ribosyl)-ATP => Phosphoribosyl-AMP. 1-(5-Phospho-D-ribosyl)-ATP + H2O <=> Phosphoribosyl-AMP + Diphosphate (R04035, EC 3.6.1.31). Catalysed by phosphoribosyl-ATP pyrophosphohydrolase: LSEI_1427.
3. Phosphoribosyl-AMP => 5-(5-Phospho-D-ribosylaminoformimino)-1-(5-phosphoribosyl)-imidazole-4-carboxamide. Phosphoribosyl-AMP + H2O <=> 5-(5-Phospho-D-ribosylaminoformimino)-1-(5-phosphoribosyl)-imidazole-4-carboxamide (R04037, EC 3.5.4.19). Catalysed by phosphoribosyl-AMP cyclohydrolase: LSEI_1428.
4. 5-(5-Phospho-D-ribosylaminoformimino)-1-(5-phosphoribosyl)-imidazole-4-carboxamide <=> N-(5'-Phospho-D-1'-ribulosylformimino)-5-amino-1-(5''-phospho-D-ribosyl)-4-imidazolecarboxamide (R04640, EC 5.3.1.16). Catalysed by phosphoribosylformimino-5-aminoimidazole carboxamide ribotide isomerase: LSEI_1430.
5. N-(5'-Phospho-D-1'-ribulosylformimino)-5-amino-1-(5''-phospho-D-ribosyl)-4-imidazolecarboxamide => D-erythro-1-(Imidazol-4-yl)glycerol 3-phosphate. N-(5'-Phospho-D-1'-ribulosylformimino)-5-amino-1-(5''-phospho-D-ribosyl)-4-imidazolecarboxamide + L-Glutamine <=> D-erythro-1-(Imidazol-4-yl)glycerol 3-phosphate + 1-(5'-Phosphoribosyl)-5-amino-4-imidazolecarboxamide + L-Glutamate (R04558, EC 4.3.2.10). Catalysed by imidazole glycerol-phosphate synthase subunit HisF: LSEI_1429; imidazole glycerol-phosphate synthase subunit HisH: LSEI_1431.
6. D-erythro-1-(Imidazol-4-yl)glycerol 3-phosphate => 3-(Imidazol-4-yl)-2-oxopropyl phosphate. D-erythro-1-(Imidazol-4-yl)glycerol 3-phosphate <=> 3-(Imidazol-4-yl)-2-oxopropyl phosphate + H2O (R03457, EC 4.2.1.19). Catalysed by imidazoleglycerol-phosphate dehydratase: LSEI_1432.
7. 3-(Imidazol-4-yl)-2-oxopropyl phosphate => L-Histidinol phosphate. L-Histidinol phosphate + 2-Oxoglutarate <=> 3-(Imidazol-4-yl)-2-oxopropyl phosphate + L-Glutamate (R03243, EC 2.6.1.9). Catalysed by histidinol-phosphate aminotransferase: LSEI_1436.
8. L-Histidinol phosphate => L-Histidinol. L-Histidinol phosphate + H2O <=> L-Histidinol + Orthophosphate (R03013, EC 3.1.3.15). Catalysed by histidinol-phosphatase (PHP family): LSEI_1206.
9. L-Histidinol => L-Histidinal. L-Histidinol + NAD+ <=> L-Histidinal + NADH + H+ (R03012, EC 1.1.1.23). Catalysed by histidinol dehydrogenase: LSEI_1433.
10. L-Histidinal => L-Histidine. L-Histidinal + H2O + NAD+ <=> L-Histidine + NADH + H+ (R01163, EC 1.1.1.23). Catalysed by histidinol dehydrogenase: LSEI_1433.

Glycolysis, core module involving three-carbon compounds (module M00002, complete in this genome):
1. Glycerone phosphate <=> D-Glyceraldehyde 3-phosphate. D-Glyceraldehyde 3-phosphate <=> Glycerone phosphate (R01015, EC 5.3.1.1). Catalysed by triosephosphate isomerase (TIM): LSEI_0969, LSEI_2703.
2. D-Glyceraldehyde 3-phosphate <=> 3-Phospho-D-glyceroyl phosphate. D-Glyceraldehyde 3-phosphate + Orthophosphate + NAD+ <=> 3-Phospho-D-glyceroyl phosphate + NADH + H+ (R01061, EC 1.2.1.12). Catalysed by glyceraldehyde 3-phosphate dehydrogenase (phosphorylating): LSEI_0967.
3. 3-Phospho-D-glyceroyl phosphate <=> 3-Phospho-D-glycerate. ATP + 3-Phospho-D-glycerate <=> ADP + 3-Phospho-D-glyceroyl phosphate (R01512, EC 2.7.2.3). Catalysed by phosphoglycerate kinase: LSEI_0968.
4. 3-Phospho-D-glycerate <=> 2-Phospho-D-glycerate. 2-Phospho-D-glycerate <=> 3-Phospho-D-glycerate (R01518, EC 5.4.2.11). Catalysed by 2,3-bisphosphoglycerate-dependent phosphoglycerate mutase: LSEI_1702.
5. 2-Phospho-D-glycerate <=> Phosphoenolpyruvate. 2-Phospho-D-glycerate <=> Phosphoenolpyruvate + H2O (R00658, EC 4.2.1.11). Catalysed by enolase 1/2/3: LSEI_0970.
6. Phosphoenolpyruvate => Pyruvate. ATP + Pyruvate <=> ADP + Phosphoenolpyruvate (R00200, EC 2.7.1.40). Catalysed by pyruvate kinase: LSEI_1365.

Threonine biosynthesis, aspartate => homoserine => threonine (module M00018, complete in this genome):
1. L-Aspartate => 4-Phospho-L-aspartate. Reaction R00480 (LSEI_0099, LSEI_2152), as in step 1 of module M00525.
2. 4-Phospho-L-aspartate => L-Aspartate 4-semialdehyde. Reaction R02291 (LSEI_0101), as in step 2 of module M00525.
3. L-Aspartate 4-semialdehyde => L-Homoserine. L-Homoserine + NAD+ <=> L-Aspartate 4-semialdehyde + NADH + H+ (R01773, EC 1.1.1.3). Catalysed by homoserine dehydrogenase: LSEI_2151. Alternatively: L-Homoserine + NADP+ <=> L-Aspartate 4-semialdehyde + NADPH + H+ (R01775, EC 1.1.1.3). Catalysed by homoserine dehydrogenase: LSEI_2151.
4. L-Homoserine => O-Phospho-L-homoserine. ATP + L-Homoserine <=> ADP + O-Phospho-L-homoserine (R01771, EC 2.7.1.39). Catalysed by homoserine kinase: LSEI_2149.
5. O-Phospho-L-homoserine => L-Threonine. O-Phospho-L-homoserine + H2O <=> L-Threonine + Orthophosphate (R01466, EC 4.2.3.1). Catalysed by threonine synthase: LSEI_2150.

Proline biosynthesis, glutamate => proline (module M00015, complete in this genome):
1. L-Glutamate => L-Glutamyl 5-phosphate. ATP + L-Glutamate <=> ADP + L-Glutamyl 5-phosphate (R00239, EC 2.7.2.11). Catalysed by glutamate 5-kinase: LSEI_2358.
2. L-Glutamyl 5-phosphate => L-Glutamate 5-semialdehyde. L-Glutamate 5-semialdehyde + Orthophosphate + NADP+ <=> L-Glutamyl 5-phosphate + NADPH + H+ (R03313, EC 1.2.1.41). Catalysed by glutamate-5-semialdehyde dehydrogenase: LSEI_2357.
3. L-Glutamate 5-semialdehyde => (S)-1-Pyrroline-5-carboxylate. L-Glutamate 5-semialdehyde <=> (S)-1-Pyrroline-5-carboxylate + H2O (R03314). Non-enzymatic.
4. (S)-1-Pyrroline-5-carboxylate => L-Proline. L-Proline + NADP+ <=> (S)-1-Pyrroline-5-carboxylate + NADPH + H+ (R01251, EC 1.5.1.2). Catalysed by pyrroline-5-carboxylate reductase: LSEI_1809.

Cysteine biosynthesis, serine => cysteine (module M00021, complete in this genome):
1. L-Serine => O-Acetyl-L-serine. L-Serine + Acetyl-CoA <=> O-Acetyl-L-serine + CoA (R00586, EC 2.3.1.30). Catalysed by serine O-acetyltransferase: LSEI_0479.
2. O-Acetyl-L-serine + Hydrogen sulfide => L-Cysteine. O-Acetyl-L-serine + Hydrogen sulfide <=> L-Cysteine + Acetate (R00897, EC 2.5.1.47). Catalysed by cysteine synthase: LSEI_0480.

Methionine biosynthesis, aspartate => homoserine => methionine (module M00017, partly present):
1. L-Aspartate => 4-Phospho-L-aspartate. Reaction R00480 (LSEI_0099, LSEI_2152), as in step 1 of module M00525.
2. 4-Phospho-L-aspartate => L-Aspartate 4-semialdehyde. Reaction R02291 (LSEI_0101), as in step 2 of module M00525.
3. L-Aspartate 4-semialdehyde => L-Homoserine. Reaction R01773 (LSEI_2151), as in step 3 of module M00018. Alternatively: Reaction R01775 (LSEI_2151), as in step 3 of module M00018.
4. L-Homoserine => O-Succinyl-L-homoserine. Reaction R01777.
5. O-Succinyl-L-homoserine => L-Cystathionine. Reaction R03260.
6. From the product of step 3: L-Homoserine => O-Phospho-L-homoserine. Reaction R01771 (LSEI_2149), as in step 4 of module M00018.
7. O-Phospho-L-homoserine => L-Cystathionine. Reaction R13363.
8. L-Cystathionine => L-Homocysteine. L-Cystathionine + H2O <=> L-Homocysteine + Ammonia + Pyruvate (R01286, EC 4.4.1.13). Catalysed by cysteine-S-conjugate beta-lyase: LSEI_0600; cysteine-S-conjugate beta-lyase: LSEI_0894.
9. L-Homocysteine => L-Methionine. 5-Methyltetrahydropteroyltri-L-glutamate + L-Homocysteine <=> Tetrahydropteroyltri-L-glutamate + L-Methionine (R04405, EC 2.1.1.14). Catalysed by 5-methyltetrahydropteroyltriglutamate--homocysteine methyltransferase: LSEI_0625.

Tryptophan biosynthesis, chorismate => tryptophan (module M00023, partly present):
1. Chorismate => Anthranilate. Reaction R00985 or R00986.
2. Anthranilate => N-(5-Phospho-D-ribosyl)anthranilate. N-(5-Phospho-D-ribosyl)anthranilate + Diphosphate <=> Anthranilate + 5-Phospho-alpha-D-ribose 1-diphosphate (R01073, EC 2.4.2.18). Catalysed by anthranilate phosphoribosyltransferase: LSEI_0078.
3. N-(5-Phospho-D-ribosyl)anthranilate <=> 1-(2-Carboxyphenylamino)-1-deoxy-D-ribulose 5-phosphate (R03509, EC 5.3.1.24). Catalysed by phosphoribosylanthranilate isomerase: LSEI_0076.
4. 1-(2-Carboxyphenylamino)-1-deoxy-D-ribulose 5-phosphate => Indoleglycerol phosphate. 1-(2-Carboxyphenylamino)-1-deoxy-D-ribulose 5-phosphate <=> Indoleglycerol phosphate + CO2 + H2O (R03508, EC 4.1.1.48). Catalysed by indole-3-glycerol phosphate synthase: LSEI_0077.
5. Indoleglycerol phosphate => L-Tryptophan. L-Serine + Indoleglycerol phosphate <=> L-Tryptophan + D-Glyceraldehyde 3-phosphate + H2O (R02722, EC 4.2.1.20). Catalysed by tryptophan synthase alpha chain: LSEI_0074; tryptophan synthase beta chain: LSEI_0075.

Cysteine biosynthesis, methionine => cysteine (module M00609, partly present):
1. L-Methionine => S-Adenosyl-L-methionine. Orthophosphate + Diphosphate + S-Adenosyl-L-methionine <=> ATP + L-Methionine + H2O (R00177, EC 2.5.1.6). Catalysed by S-adenosylmethionine synthetase: LSEI_0877.
2. S-Adenosyl-L-methionine => S-Adenosyl-L-homocysteine. Reaction R10404.
3. S-Adenosyl-L-homocysteine => S-Ribosyl-L-homocysteine. S-Adenosyl-L-homocysteine + H2O <=> S-Ribosyl-L-homocysteine + Adenine (R00194, EC 3.2.2.9). Catalysed by adenosylhomocysteine nucleosidase: LSEI_1288.
4. S-Ribosyl-L-homocysteine => L-Homocysteine. S-Ribosyl-L-homocysteine <=> (S)-4,5-Dihydroxypentane-2,3-dione + L-Homocysteine (R01291, EC 4.4.1.21). Catalysed by S-ribosylhomocysteine lyase: LSEI_0765.
5. L-Homocysteine => L-Cystathionine. Reaction R10305.
6. L-Cystathionine => L-Cysteine. Reaction R01001.

Formaldehyde assimilation, ribulose monophosphate pathway (module M00345, partly present):
1. D-Ribulose 5-phosphate + Formaldehyde <=> D-arabino-Hex-3-ulose 6-phosphate. Reaction R05338.
2. D-arabino-Hex-3-ulose 6-phosphate <=> D-Fructose 6-phosphate. Reaction R05339.
3. D-Fructose 6-phosphate <=> D-Fructose 1,6-bisphosphate. ATP + D-Fructose 6-phosphate <=> ADP + D-Fructose 1,6-bisphosphate (R00756, EC 2.7.1.11). Catalysed by 6-phosphofructokinase 1: LSEI_1364.
4. D-Fructose 1,6-bisphosphate <=> D-Glyceraldehyde 3-phosphate. D-Fructose 1,6-bisphosphate <=> Glycerone phosphate + D-Glyceraldehyde 3-phosphate (R01068, EC 4.1.2.13). Catalysed by fructose-bisphosphate aldolase, class II: LSEI_0328, LSEI_0432, LSEI_2704.

Arginine biosynthesis, ornithine => arginine (module M00844, partly present):
1. Carbamoyl phosphate + L-Ornithine => L-Citrulline. Reaction R01398.
2. L-Citrulline + L-Aspartate => N-(L-Arginino)succinate. ATP + L-Citrulline + L-Aspartate <=> AMP + Diphosphate + N-(L-Arginino)succinate (R01954, EC 6.3.4.5). Catalysed by argininosuccinate synthase: LSEI_2811.
3. N-(L-Arginino)succinate => L-Arginine + Fumarate. N-(L-Arginino)succinate <=> Fumarate + L-Arginine (R01086, EC 4.3.2.1). Catalysed by argininosuccinate lyase: LSEI_2812.

Further reactions:
* Pyruvate => (S)-2-Acetolactate. (S)-2-Acetolactate + CO2 <=> 2 Pyruvate (R00226, EC 2.2.1.6). Catalysed by acetolactate synthase I/II/III large subunit: LSEI_1841.
* 3-Methyl-2-oxobutanoic acid <=> L-Valine. L-Valine + 2-Oxoglutarate <=> 3-Methyl-2-oxobutanoic acid + L-Glutamate (R01214, EC 2.6.1.42). Catalysed by branched-chain amino acid aminotransferase: LSEI_2041.
* 2-Oxobutanoate => (S)-2-Aceto-2-hydroxybutanoate. Pyruvate + 2-Oxobutanoate <=> (S)-2-Aceto-2-hydroxybutanoate + CO2 (R08648, EC 2.2.1.6). Catalysed by acetolactate synthase I/II/III large subunit: LSEI_1841.
* (S)-3-Methyl-2-oxopentanoic acid <=> L-Isoleucine. L-Isoleucine + 2-Oxoglutarate <=> (S)-3-Methyl-2-oxopentanoic acid + L-Glutamate (R02199, EC 2.6.1.42). Catalysed by branched-chain amino acid aminotransferase: LSEI_2041.
* N-Succinyl-LL-2,6-diaminoheptanedioate => LL-2,6-Diaminoheptanedioate. N-Succinyl-LL-2,6-diaminoheptanedioate + H2O <=> Succinate + LL-2,6-Diaminoheptanedioate (R02734, EC 3.5.1.18). Catalysed by succinyl-diaminopimelate desuccinylase: LSEI_1175, LSEI_1792.
* L-Threonine => 2-Oxobutanoate. L-Threonine <=> 2-Oxobutanoate + Ammonia (R00996, EC 4.3.1.19). Catalysed by threonine dehydratase: LSEI_2183.
* D-Erythrose 4-phosphate + D-Fructose 6-phosphate <=> Sedoheptulose 7-phosphate + D-Glyceraldehyde 3-phosphate. Sedoheptulose 7-phosphate + D-Glyceraldehyde 3-phosphate <=> D-Erythrose 4-phosphate + D-Fructose 6-phosphate (R08575, EC 2.2.1.2). Catalysed by transaldolase: LSEI_0367.
* D-Xylulose 5-phosphate <=> D-Ribulose 5-phosphate. D-Ribulose 5-phosphate <=> D-Xylulose 5-phosphate (R01529, EC 5.1.3.1). Catalysed by ribulose-phosphate 3-epimerase: LSEI_1620.
* Chorismate <=> Prephenate (R01715, EC 5.4.99.5). Catalysed by chorismate mutase: LSEI_1046.
* Phenylpyruvate => L-Phenylalanine. L-Phenylalanine + 2-Oxoglutarate <=> Phenylpyruvate + L-Glutamate (R00694, EC 2.6.1.9). Catalysed by histidinol-phosphate aminotransferase: LSEI_1436.
* 3-(4-Hydroxyphenyl)pyruvate => L-Tyrosine. L-Tyrosine + 2-Oxoglutarate <=> 3-(4-Hydroxyphenyl)pyruvate + L-Glutamate (R00734, EC 2.6.1.9). Catalysed by histidinol-phosphate aminotransferase: LSEI_1436.
* Pyruvate => Oxaloacetate. ATP + Pyruvate + HCO3- <=> ADP + Orthophosphate + Oxaloacetate (R00344, EC 6.4.1.1). Catalysed by pyruvate carboxylase: LSEI_1315.
* L-Aspartate => L-Alanine. L-Aspartate <=> L-Alanine + CO2 (R00397, EC 4.1.1.12). Catalysed by aspartate 4-decarboxylase: LSEI_2747.
* L-Aspartate => L-Asparagine. ATP + L-Aspartate + L-Glutamine + H2O <=> AMP + Diphosphate + L-Asparagine + L-Glutamate (R00578, EC 6.3.5.4). Catalysed by asparagine synthase (glutamine-hydrolysing): LSEI_2162.
* L-Glutamine => L-Glutamate. 2 L-Glutamate + NADP+ <=> L-Glutamine + 2-Oxoglutarate + NADPH + H+ (R00114, EC 1.4.1.13). Catalysed by glutamate synthase (NADPH) large chain: LSEI_2556; glutamate synthase (NADPH) small chain: LSEI_2555.
* Glycine <=> L-Serine. 5,10-Methylenetetrahydrofolate + Glycine + H2O <=> Tetrahydrofolate + L-Serine (R00945, EC 2.1.2.1). Catalysed by glycine hydroxymethyltransferase: LSEI_1158.
* L-Serine => Pyruvate. L-Serine <=> Pyruvate + Ammonia (R00220, EC 4.3.1.17, 4.3.1.19). Catalysed by L-serine dehydratase: LSEI_1199, LSEI_1200; threonine dehydratase: LSEI_2183.
* (S)-1-Pyrroline-5-carboxylate => L-Proline. L-Proline + NAD+ <=> (S)-1-Pyrroline-5-carboxylate + NADH + H+ (R01248, EC 1.5.1.2). Catalysed by pyrroline-5-carboxylate reductase: LSEI_1809.
* O-Phospho-L-serine => L-Cysteine. O-Phospho-L-serine + Hydrogen sulfide <=> L-Cysteine + Orthophosphate (R07274, EC 2.5.1.47). Catalysed by cysteine synthase: LSEI_0480.
* L-Histidinol => L-Histidine. L-Histidinol + 2 NAD+ + H2O <=> L-Histidine + 2 NADH + 2 H+ (R01158, EC 1.1.1.23). Catalysed by histidinol dehydrogenase: LSEI_1433.
* L-Leucine <=> 4-Methyl-2-oxopentanoate. L-Leucine + 2-Oxoglutarate <=> 4-Methyl-2-oxopentanoate + L-Glutamate (R01090, EC 2.6.1.42). Catalysed by branched-chain amino acid aminotransferase: LSEI_2041.

Modules complete in this genome:
* Cysteine biosynthesis, serine => cysteine (M00021)
* Histidine biosynthesis, PRPP => histidine (M00026)
* Glycolysis, core module involving three-carbon compounds (M00002)
* Lysine biosynthesis, acetyl-DAP pathway, aspartate => lysine (M00525)
* Proline biosynthesis, glutamate => proline (M00015)
* Threonine biosynthesis, aspartate => homoserine => threonine (M00018)
